# Cardiolipin Biosynthesis CL(14:0/20:4(5Z,8Z,11Z,14Z)/16:0/22:5(7Z,10Z,13Z,16Z,19Z)) (SMP0202072, PW203765)

Organism: Homo sapiens
Category: Metabolite Pathway / Metabolic

## Reactions among these elements
1. Dihydroxyacetone phosphate + NADH => Glycerol 3-phosphate + NAD; catalyst: Glycerol-3-phosphate dehydrogenase [NAD(+)], cytoplasmic (GPD1)
2. CDP-DG(14:0/20:4(5Z,8Z,11Z,14Z)) + Glycerol 3-phosphate => PGP(14:0/20:4(5Z,8Z,11Z,14Z)) + Cytidine monophosphate; catalyst: CDP-diacylglycerol--glycerol-3-phosphate 3-phosphatidyltransferase, mitochondrial
3. Tetradecanoyl-CoA  + Glycerol 3-phosphate => Coenzyme A + LysoPA(14:0/0:0); catalyst: Glycerol-3-phosphate acyltransferase (GPAM), glycerol-3-phosphate acyltransferase
4. LysoPA(14:0/0:0) + Arachidonyl-CoA => Coenzyme A + PA(14:0/20:4(5Z,8Z,11Z,14Z)); catalyst: 1-Acyl-sn-glycerol-3-phosphate acyltransferase epsilon

## Proteins
Glycerol-3-phosphate dehydrogenase [NAD(+)], cytoplasmic (GPD1, P21695); 1-Acyl-sn-glycerol-3-phosphate acyltransferase epsilon (AGPAT5, Q9NUQ2); Phosphatidate cytidylyltransferase 2 (CDS2, O95674); CDP-diacylglycerol--glycerol-3-phosphate 3-phosphatidyltransferase, mitochondrial (PGS1, Q32NB8); Phosphatidylglycerophosphatase and protein-tyrosine phosphatase 1 (PTPMT1, Q8WUK0); Cardiolipin synthase (CRLS1, Q9UJA2); Glycerol-3-phosphate acyltransferase

## Genes in the diagram
GPAM

## Metabolites
Arachidonyl-CoA; CDP-DG(14:0/20:4(5Z,8Z,11Z,14Z)); CDP-DG(16:0/22:5(7Z,10Z,13Z,16Z,19Z)); Coenzyme A; Cytidine monophosphate; Cytidine triphosphate; Dihydroxyacetone phosphate; Glycerol 3-phosphate; Hydrogen Ion; LysoPA(14:0/0:0); NAD; NADH; PA(14:0/20:4(5Z,8Z,11Z,14Z)); PG(16:0/16:0); PGP(14:0/20:4(5Z,8Z,11Z,14Z)); Phosphate; Pyrophosphate; Tetradecanoyl-CoA ; Water

## Summary
Cardiolipin (CL) is an important component of the inner mitochondrial membrane where it constitutes about 20% of the total lipid composition. It is essential for the optimal function of numerous enzymes that are involved in mitochondrial energy metabolism (Wikipedia). Cardiolipin biosynthesis occurs mainly in the mitochondria, but there also exists an alternative synthesis route for CDP-diacylglycerol that takes place in the endoplasmic reticulum. This second route may supplement this pathway. All membrane-localized enzymes are coloured dark green in the image. First, dihydroxyacetone phosphate (or glycerone phosphate) from glycolysis is used by the cytosolic enzyme glycerol-3-phosphate dehydrogenase [NAD(+)] to synthesize sn-glycerol 3-phosphate. Second, the mitochondrial outer membrane enzyme glycerol-3-phosphate acyltransferase esterifies an acyl-group to the sn-1 position of sn-glycerol 3-phosphate to form 1-acyl-sn-glycerol 3-phosphate (lysophosphatidic acid or LPA). Third, the enzyme 1-acyl-sn-glycerol-3-phosphate acyltransferase converts LPA into phosphatidic acid (PA or 1,2-diacyl-sn-glycerol 3-phosphate) by esterifying an acyl-group to the sn-2 position of the glycerol backbone. PA is then transferred to the inner mitochondrial membrane to continue cardiolipin synthesis. Fourth, magnesium-dependent phosphatidate cytidylyltransferase catalyzes the conversion of PA into CDP-diacylglycerol. Fifth, CDP-diacylglycerol--glycerol-3-phosphate 3-phosphatidyltransferase synthesizes phosphatidylglycerophosphate (PGP). Sixth, phosphatidylglycerophosphatase and protein-tyrosine phosphatase dephosphorylates PGP to form phosphatidylglycerol (PG). Last, cardiolipin synthase catalyzes the synthesis of cardiolipin by transferring a phosphatidyl group from a second CDP-diacylglycerol to PG. It requires a divalent metal cation cofactor.

## References
PMID 16678169, PMID 21173190, PMID 22409430, PMID 16460752, PMID 24549054, PMID 7772607, PMID 14702039, PMID 17974005